One subsystem of AB141P03 (joshamilton/Hamilton_acI_2017), a genome-scale metabolic model of an organism or community that the file does not name: 5 reactions and 5 genes.
The model file names no subsystems; reactions are grouped by the subsystem or pathway that their identifiers have in BiGG, VMH, KEGG or MetaCyc, so a group may be only a fragment of its pathway.

- Chorismate <-> Isochorismate in the cytosol. Chorismate hydroxymutase (EC 5.4.4.2, 5.4.99.6), encoded by AB141P03_CDS_1030 or AB141P03_CDS_1030.
- 2-Oxoglutarate + Isochorismate -> 2-Succinyl-5-enolpyruvyl-6-hydroxy-3-cyclohexene-1-carboxylate in the cytosol. 2-succinyl-5-enolpyruvyl-6-hydroxy-3-cyclohexene-1-carboxylate (EC 2.2.1.9), encoded by AB141P03_CDS_1029.
- SHCHC -> Succinylbenzoate in the cytosol. O-succinylbenzoate-CoA synthase (EC 4.2.1.113), encoded by AB141P03_CDS_1028.
- Succinylbenzoate -> Succinylbenzoyl-CoA in the cytosol. O-Succinylbenzoate:CoA ligase (AMP-forming) (EC 6.2.1.26), encoded by AB141P03_CDS_1026.
- Succinylbenzoyl-CoA -> 1,4-Dihydroxy-2-naphthoyl-CoA in the cytosol. rxn05024 (EC 4.1.3.36), encoded by AB141P03_CDS_1027.

Subsystem: Ubiquinone and other terpenoid-quinone biosynthesis